# Biosynthesis of various plant secondary metabolites - Escherichia coli O25b:K100:H4-ST131 EC958 (UPEC)
KEGG pathway ecos00999
Organism: Escherichia coli O25b:K100:H4-ST131 EC958 (UPEC) (Prokaryotes > Bacteria > Enterobacteria > Escherichia)
Projected from a reference pathway through KEGG orthologs, so not all of it need apply to this organism.
Class: Metabolism > Biosynthesis of other secondary metabolites

## Reactions
- L-Methionine => S-Adenosyl-L-methionine. Orthophosphate + Diphosphate + S-Adenosyl-L-methionine <=> ATP + L-Methionine + H2O (R00177, EC 2.5.1.6). Catalysed by S-adenosylmethionine synthetase: metK (EC958_5057).
- cis-beta-D-Glucosyl-2-hydroxycinnamate => cis-2-Hydroxycinnamate. cis-beta-D-Glucosyl-2-hydroxycinnamate + H2O <=> cis-2-Hydroxycinnamate + D-Glucose (R04998, EC 3.2.1.21). Catalysed by beta-glucosidase: bglX (EC958_2469).
- 3-Dehydroshikimate => 3,5-Dehydroshikimate. 3-Dehydroshikimate + NADP+ <=> 3,5-Dehydroshikimate + NADPH + H+ (R12885, EC 1.1.1.25). Catalysed by shikimate dehydrogenase: aroE (EC958_3675).
